A KEGG organism pathway
Organism: Granulibacter bethesdensis CGDNIH2 (Prokaryotes > Bacteria > Alphaproteobacteria > Granulibacter)
The steps and any description are KEGG's general ones. This genome's genes are matched to them by orthology.
Only part of this genome's gene assignments is listed here.

[Genes]
- GbCGDNIH2_0578: DNA-directed RNA polymerase alpha chain [K03040; EC 2.7.7.6]
- GbCGDNIH2_0548: DNA-directed RNA polymerase beta chain [K03043; EC 2.7.7.6]
- GbCGDNIH2_0549: DNA-directed RNA polymerase beta' chain [K03046; EC 2.7.7.6]
- GbCGDNIH2_0988: DNA-directed RNA polymerase omega chain [K03060; EC 2.7.7.6]

The pathway described above: RNA polymerase - Granulibacter bethesdensis CGDNIH2
KEGG pathway gbh03020
Class: Genetic Information Processing > Transcription
